Beta oxidation of di-unsaturated fatty acids (n-6) (peroxisomal) in Homo sapiens
Subsystem of Generic genome-scale metabolic model of Homo sapiens (jyryu3161/troppo), a genome-scale metabolic model of Homo sapiens. It holds 6 reactions and 8 genes.

1. HMR_3301, EC 1.3.3.6
   linoleoyl-CoA + O2 -> H2O2 + trans,cis,cis-2,9,12-octadecatrienoyl-CoA  (peroxisome)
   Genes: ACOX3 or ACOX1
   Evidence: PMID 8973539, 10407780, 11356167

2. HMR_3306, EC 1.3.3.6
   cis,cis-palmito-7,10-dienoyl-CoA + O2 -> H2O2 + trans,cis,cis-2,7,10-hexadecatrienoyl-CoA  (peroxisome)
   Genes: ACOX3 or ACOX1
   Evidence: PMID 8973539, 10407780, 11356167

3. HMR_3311, EC 1.3.3.6
   cis,cis-myristo-5,8-dienoyl-CoA + O2 -> H2O2 + trans-2-cis,cis-5,8-tetradecatrienoyl-CoA  (peroxisome)
   Genes: ACOX3 or ACOX1
   Evidence: PMID 8973539, 10407780, 11356167

4. Acyl Coenzyme A Oxidase, EC 1.3.3.6
   4-cis-decenoyl-CoA -> 2-trans-4-cis-decadienoyl-CoA + 2 H+  (peroxisome)
   Genes: ACOX3 or ACOX1
   Evidence: PMID 8973539, 10407780, 11356167

5. 2, 4-Dienoyl Coenzyme A Reductase (NADPH), EC 1.3.1.34
   2-trans-4-cis-decadienoyl-CoA + H+ + NADH -> NAD+ + trans-3-decenoyl-CoA  (peroxisome)
   Genes: DECR1 or DECR2
   Evidence: PMID 7775433, 11356164

6. HMR_3323, EC 5.3.3.8
   (2E)-decenoyl-CoA <-> trans-3-decenoyl-CoA  (peroxisome)
   Genes: HADHA and EHHADH and ECI1 and ECI2